sMtb_BiGG_Identifiers (Braden-Griebel/mycogeneexplorer): genome-scale metabolic model of Mycobacterium tuberculosis H37Rv
File sMtb_BiGG_Identifiers.xml in the GitHub repository Braden-Griebel/mycogeneexplorer.

The model has 1311 reactions, 1047 metabolites and 915 genes. Metabolites by compartment: cytosol 928, extracellular space 119.
The model file names no subsystems; reactions are grouped by the subsystem or pathway that their identifiers have in BiGG, VMH, KEGG or MetaCyc, so a group may be only a fragment of its pathway.

Subsystems (reactions, genes):
- Reactions with no subsystem: 417, 207
- Exchange and demand reactions: 119, 0
- Transport: 107, 93
- Cofactor and Prosthetic Group Biosynthesis: 105, 98
- Nucleotide Salvage Pathway: 47, 28
- Transport, extracellular: 43, 22
- Cholesterol degradation: 32, 30
- Alternate Carbon Metabolism: 32, 36
- Cell Envelope Biosynthesis: 26, 26
- Arginine and proline metabolism: 24, 24
- Purine and Pyrimidine Biosynthesis: 22, 22
- Tyrosine, Tryptophan, and Phenylalanine Metabolism: 16, 18
- Methionine Metabolism: 15, 12
- Glycolysis / Gluconeogenesis: 14, 16
- Threonine and Lysine Metabolism: 14, 14
- Valine, leucine, and isoleucine metabolism: 13, 12
- Histidine metabolism: 10, 11
- Valine, leucine and isoleucine degradation: 10, 13
- Citric Acid Cycle: 10, 15
- Porphyrin and chlorophyll metabolism: 9, 20
- Mycolic acid pathway: 9, 14
- Glycerophospholipid metabolism: 9, 37
- Starch and sucrose metabolism: 8, 10
- Lipid Metabolism: 8, 7
- Folate Metabolism: 8, 6
- Pentose phosphate pathway: 8, 9
- ATP-driven transport: 8, 6
- Pyruvate metabolism: 7, 10
- Oxidative Phosphorylation: 6, 23
- Arabinogalactan biosynthesis: 6, 10
- Cysteine Metabolism: 6, 7
- Glycine and Serine Metabolism: 5, 8
- Sulfur metabolism: 5, 5
- Fatty acid activation: 5, 34
- Mycolic Acid Biosynthesis: 5, 3
- Tyrosine metabolism: 4, 0
- Anaplerotic Reactions: 4, 6
- Redox Metabolism: 4, 2
- p-HBAD biosynthesis: 4, 4
- mycobactin biosynthesis: 4, 9
- Alanine and Aspartate Metabolism: 4, 4
- Vitamins & Cofactor Biosynthesis: 4, 2
- Nitrogen metabolism: 4, 4
- NAD Metabolism: 4, 3
- Fatty Acid Metabolism: 3, 6
- Propanoate metabolism: 3, 5
- Membrane Metabolism: 3, 4
- Glutamate metabolism: 3, 7
- Folate biosynthesis: 3, 1
- Fructose and mannose metabolism: 2, 3
- Gluconeogenesis: 2, 3
- Nucleotides: 2, 3
- Inositol phosphate metabolism: 2, 4
- TCA cycle: 2, 2
- Membrane Lipid Metabolism: 2, 3
- Butanoate metabolism: 2, 5
- Valine, leucine and isoleucine biosynthesis: 2, 1
- Methylglyoxal Metabolism: 2, 3
- Galactose metabolism: 2, 3
- Glycine, serine and threonine metabolism: 2, 2
- SUCC transport: 2, 1
- Terpenoid backbone biosynthesis: 2, 1
- Thiamine metabolism: 2, 0
- Glycerolipid metabolism: 2, 3
- Cofactor biosynthesis: Vitamin B12: 2, 1
- Central Metabolism: 2, 3
- ORN transport: 2, 1
- FUM transport: 1, 0
- Quinone Biosynthesis: 1, 0
- Aromatic Compounds Degradation, Toluene Pathway: 1, 1
- Polyprenyl Metabolism: 1, 1
- ROS Detoxification: 1, 1
- Ubiquinone Biosynthesis: 1, 0
- Fatty acid biosynthesis: 1, 15
- Lysine metabolism: 1, 0
- 1 2 Propanediol Catabolism: 1, 1
- One carbon pool by folate: 1, 2
- Carbon metabolism: 1, 3
- siderophore biosynthesis: 1, 1
- Teichoic acid biosynthesis: 1, 1
- Pyrimidine metabolism: 1, 1
- Methane metabolism: 1, 1
- Glyoxylate and dicarboxylate metabolism: 1, 1
- Amino Acid Metabolism: 1, 1
- Glutathione metabolism: 1, 1
- IMP Biosynthesis: 1, 2
- Riboflavin metabolism: 1, 1
- Aromatic Compounds Degradation, B Ketoadipate pathway: 1, 1
- Transport, Mitochondrial: 1, 11
- Channel-type facilitator: 1, 4
- Cholesterol metabolism: 1, 2
- SUC transport: 1, 11
- Pyruvate Met: 1, 1
- Fatty Acid Degradation: 1, 34
- Glyoxylate Metabolism: 1, 1
- UREA CYCLE: 1, 6
- Nucleotide Metabolism: 1, 1
- Cofactor and Prosthetic Group Biosynthesis, Porphyrin and Chlorophyll Metabolism: 1, 1
- Vitamin B12 metabolism: 1, 0
- Vitamins and Cofactor Biosynthesis: 1, 0
- Ubiquinone and other terpenoid-quinone biosynthesis: 1, 0
- Transport of unknown mechanism: 1, 0
- L-alpha-aminoadipic acid (L-AAA) biosynthesis: 1, 1

Biomass reaction Biomass growth in vitro: 0.3715 Amylose monomer + 0.0012 S-Methyl-5-thio-D-ribose 1-phosphate + 0.0033 acyl phosphatidylinositol mannoside mannose + 0.0019 acyl phosphatidylinositol mannoside di-mannose + 0.0033 acyl phosphatidylinositol mannoside hexa-mannose + 0.0033 di-acyl phosphatidylinositol mannoside di-mannose + 0.0033 di-acyl phosphatidylinositol mannoside hexa-mannose + 0.2184 L-Alanine + 0.0417 S-Adenosyl-L-methionine + 0.0023 arabinogalactan-peptidoglycan large cell wall complex + 0.1148 L-Arginine + 0.0351 L-Asparagine + 0.0886 L-Aspartate + 57.03 ATP + 0.0402 C78-alpha-mycolate-PP + 0.0124 Cardiolipin + 0.0159 Coenzyme A + 0.0168 CTP + 0.0155 L-Cysteine + 0.0102 dATP + 0.0194 dCTP + 0.0529 arabinofuranose-decaprenylphosphate + 0.0194 dGTP + 0.0012 Dihydrolipoamide + 0.0102 dTTP + 0.0155 FAD + 0.001 Oxidized ferredoxin + 0.001 Reduced ferredoxin + 0.001 Fe2+ + 0.001 Fe3+ + 0.0379 GDP-L-fucose + 0.0001 GDP-mannose + 0.001 Guanosine 3-diphosphate 5-triphosphate + 0.1384 L-Glutamine + 0.1625 L-Glutamate + 0.158 Glycine + 0.025 Glycerol + 0.3715 D-glucan monomer + 0.0168 GTP + 57 Water + 0.001 Heme A + 0.001 Heme O + 0.0343 L-Histidine + 0.0642 L-Isoleucine + 0.1483 L-Leucine + 0.0317 L-Lysine + 0.2767 D-Mannose + 0.0285 L-Methionine + 0.001 Molybdopterin + 0.0142 Menaquinone + 0.0179 Mycothiol + 0.0183 NAD+ + 0.0164 NADP+ + 0.0049 Phosphatidylethanolamine + 0.0429 L-Phenylalanine + 0.0001 PENTA-METHYL-TRICONTANOYL-COA + 0.0924 L-Proline + 0.0807 Ribose + 0.0892 L-Serine + 0.001 Siroheme + 0.0012 Spermidine + 0.0971 Triacylglycerol + 0.001 Tetrahydrofolate + 0.001 Thiamin diphosphate + 0.0917 L-Threonine + 0.0218 L-Tryptophan + 0.0308 L-Tyrosine + 0.0628 UDP-N-acetylmuramate + 0.0088 UTP + 0.1373 L-Valine => 57 ADP + 0.0417 S-Adenosyl-L-homocysteine + 57 Orthophosphate

Biomass reaction Biomass growth: 0.2352 Amylose monomer + 0.0035 S-Methyl-5-thio-D-ribose 1-phosphate + 0.0024 acyl phosphatidylinositol mannoside mannose + 0.0014 acyl phosphatidylinositol mannoside di-mannose + 0.0024 acyl phosphatidylinositol mannoside hexa-mannose + 0.0024 di-acyl phosphatidylinositol mannoside di-mannose + 0.0024 di-acyl phosphatidylinositol mannoside hexa-mannose + 0.2184 L-Alanine + 0.0347 S-Adenosyl-L-methionine + 0.0017 arabinogalactan-peptidoglycan large cell wall complex + 0.1148 L-Arginine + 0.0351 L-Asparagine + 0.0886 L-Aspartate + 57.03 ATP + 0.0295 C78-alpha-mycolate-PP + 0.0091 Cardiolipin + 0.0132 Coenzyme A + 0.0168 CTP + 0.0155 L-Cysteine + 0.0102 dATP + 0.0194 dCTP + 0.0388 arabinofuranose-decaprenylphosphate + 0.0194 dGTP + 0.001 Dihydrolipoamide + 0.0102 dTTP + 0.0129 FAD + 0.0008 Oxidized ferredoxin + 0.0008 Reduced ferredoxin + 0.0008 Fe2+ + 0.0008 Fe3+ + 0.0222 FMN + 0.024 GDP-L-fucose + 0.0001 GDP-mannose + 0.0008 Guanosine 3-diphosphate 5-triphosphate + 0.4661 D-Glucose + 0.1384 L-Glutamine + 0.1625 L-Glutamate + 0.158 Glycine + 0.0184 Glycerol + 0.2352 D-glucan monomer + 0.0168 GTP + 57 Water + 0.0008 Heme A + 0.0008 Heme O + 0.0343 L-Histidine + 0.0064 hydroxyphthioceranoyl-CoA + 0.0642 L-Isoleucine + 0.1483 L-Leucine + 0.0317 L-Lysine + 0.1752 D-Mannose + 0.0003 Mycobactin with malonyl group + 0.0003 Mycobactin with octadecanoyl group + 0.0003 Mycobactin with octadecenoyl group + 0.0285 L-Methionine + 0.0008 Molybdopterin + 0.0118 Menaquinone + 0.0131 Mycothiol + 0.0001 Mycolipanoate + 0.0002 Mycolipdienoate + 0.0004 Mycolipenoate + 0.0152 NAD+ + 0.0136 NADP+ + 0.0008 phthiodiocerol dimycocerosate DIMA membrane associated + 0.0008 phthiodiolone dimycocerosate DIMB membrane associated + 0.0036 Phosphatidylethanolamine + 0.0429 L-Phenylalanine + 0.0001 PENTA-METHYL-TRICONTANOYL-COA + 0.003 Phenol-phthiodiocerol dimycocerosate PHDIMA membrane associated + 0.003 Phenol-phthiodiolone dimycocerosate PHDIMB membrane associated + 0.0256 D-Mannosyl-1-phosphoundecaprenol + 0.0924 L-Proline + 0.0511 Ribose + 0.0892 L-Serine + 0.0008 Siroheme + 0.0064 sulfolipid-1 + 0.0035 Spermidine + 0.0713 Triacylglycerol + 0.0008 Tetrahydrofolate + 0.0008 Thiamin diphosphate + 0.0917 L-Threonine + 0.0295 alpha,alpha-Trehalose 6-mycolate + 0.0183 alpha,alpha-Trehalose 6-phosphate + 0.0218 L-Tryptophan + 0.0308 L-Tyrosine + 0.0397 UDP-N-acetylmuramate + 0.0088 UTP + 0.1373 L-Valine => 57 ADP + 0.0347 S-Adenosyl-L-homocysteine + 57 Orthophosphate